Starch and sucrose metabolism in an organism or community that the file does not name
Subsystem of The Consensus Genome-Scale Metabolic Model of Yeast (rpazuki/Organisms-Of-Interest), a genome-scale metabolic model of an organism or community that the file does not name. It holds 19 reactions and 22 genes.

- H2O + trehalose -> 2 D-glucose in the vacuole. alpha,alpha-trehalase (EC 3.2.1.28), encoded by YBR001C.
- H2O + maltose -> 2 D-glucose in the cytoplasm. alpha-glucosidase (EC 3.2.1.10, 3.2.1.20), encoded by YOL157C or YOL157C or YOL157C or YOL157C or Fusarium_graminearum@Seq_7067 or YOL157C or Fusarium_graminearum@Seq_9529.
- ATP + D-glucose -> ADP + D-glucose 6-phosphate + H+ in the cytoplasm. hexokinase (D-glucose:ATP) (EC 2.7.1.1, 2.7.1.2), encoded by YLR446W or YDR516C or YGL253W. PMID 6394965.
- D-glucose 6-phosphate + UDP-D-glucose -> alpha,alpha-trehalose 6-phosphate + H+ + UDP in the cytoplasm. alpha,alpha-trehalose-phosphate synthase (UDP-forming) (EC 2.4.1.15, 3.1.3.12), encoded by YBR126C and YDR074W and YML100W. PMID 21623372.
- alpha,alpha-trehalose 6-phosphate + H2O -> phosphate + trehalose in the cytoplasm. trehalose-phosphatase (EC 2.4.1.15, 3.1.3.12), encoded by YBR126C and YDR074W and YML100W. PMID 21623372.
- H2O + trehalose -> 2 D-glucose in the cytoplasm. alpha,alpha-trehalase (EC 3.2.1.28), encoded by YBR001C. PMID 8764988.
- D-glucose 6-phosphate <-> D-fructose 6-phosphate in the cytoplasm. glucose-6-phosphate isomerase (EC 5.3.1.9), encoded by YBR196C. PMID 8435847.
- D-glucose 6-phosphate <-> D-glucose 1-phosphate in the cytoplasm. phosphoglucomutase (EC 5.4.2.2), encoded by YKL127W. PMID 18042468, 8119301.
- D-glucose 1-phosphate + H+ + UTP <-> diphosphate + UDP-D-glucose in the cytoplasm. UTP-glucose-1-phosphate uridylyltransferase (EC 2.7.7.9), encoded by YKL035W. PMID 7588797.
- UDP-D-glucose [cytoplasm] -> (1->3)-beta-D-glucan [cell envelope] + H+ [cytoplasm] + UDP [cytoplasm]. 1,3-beta-glucan synthase (EC 2.4.1.34), encoded by YGR032W. PMID 7649185.
- H2O + UDP-D-glucose -> glycogen + H+ + UDP in the cytoplasm. glycogen (starch) synthase (EC 2.4.1.11, 2.4.1.186), encoded by YFR015C and YKR058W. PMID 8900126.
- glycogen + H2O -> D-glucose in the cytoplasm. glucan 1,4-alpha-glucosidase (EC 2.4.1.25, 3.2.1.33), encoded by YPR184W. PMID 11094287.
- glycogen + phosphate -> D-glucose 1-phosphate in the cytoplasm. glycogen phosphorylase (EC 2.4.1.1), encoded by YPR160W.
- (1->3)-beta-D-glucan + H2O -> D-glucose in the extracellular. exo-1,3-beta-glucan glucohydrase (EC 3.2.1.58, 3.2.1.6), encoded by YGR282C or YNR067C. PMID 8458852.
- glycogen + H2O -> D-glucose in the vacuole. glucan 1,4-alpha-glucosidase, vacuole (EC 3.2.1.3), encoded by YIL099W or YIL099W. PMID 11486014.
- ATP + D-fructose -> ADP + D-fructose 6-phosphate + H+ in the cytoplasm. hexokinase (D-fructose:ATP) (EC 2.7.1.1), encoded by YLR446W or YGL253W.
- ATP + D-mannose -> ADP + D-mannose 6-phosphate + H+ in the cytoplasm. hexokinase (D-mannose:ATP) (EC 2.7.1.1), encoded by YLR446W or YGL253W.
- alpha-D-ribose 1-phosphate(2-) <-> ribose-5-phosphate in the cytoplasm. phosphopentomutase (EC 5.4.2.2, 5.4.2.7), encoded by YKL127W.
- H2O + sucrose -> D-fructose + D-glucose in the extracellular. sucrose hydrolyzing enxyme (EC 3.2.1.26), encoded by YIL162W.